Pathway: Metabolic pathways - Pectobacterium punjabense (part 2 of 8)
KEGG pathway ppuj01100
Organism: Pectobacterium punjabense (Prokaryotes > Bacteria > Enterobacteria > Pectobacterium)
The steps and any description are KEGG's general ones. This genome's genes are matched to them by orthology.

Valine/isoleucine biosynthesis, pyruvate => valine / 2-oxobutanoate => isoleucine (module M00019, complete in this genome):
* Alternative to steps 2-3: (S)-2-Acetolactate => (R)-2,3-Dihydroxy-3-methylbutanoate. (R)-2,3-Dihydroxy-3-methylbutanoate + NADP+ <=> (S)-2-Acetolactate + NADPH + H+ (R04439, EC 1.1.1.86). Catalysed by ketol-acid reductoisomerase: ilvC.
4) (R)-2,3-Dihydroxy-3-methylbutanoate <=> 3-Methyl-2-oxobutanoic acid. (R)-2,3-Dihydroxy-3-methylbutanoate <=> 3-Methyl-2-oxobutanoic acid + H2O (R04441, EC 4.2.1.9). Catalysed by dihydroxy-acid dehydratase: ilvD (E2566_01000).
5) 3-Methyl-2-oxobutanoic acid <=> L-Valine. L-Valine + 2-Oxoglutarate <=> 3-Methyl-2-oxobutanoic acid + L-Glutamate (R01214, EC 2.6.1.42). Catalysed by branched-chain amino acid aminotransferase: E2566_00995, E2566_14125.
6) New starting compound: 2-Oxobutanoate <=> (S)-2-Aceto-2-hydroxybutanoate. Pyruvate + 2-Oxobutanoate <=> (S)-2-Aceto-2-hydroxybutanoate + CO2 (R08648, EC 2.2.1.6). Catalysed by acetolactate synthase I/II/III large subunit: E2566_00985, alsS, ilvI, ilvB; acetolactate synthase I/III small subunit: ilvN, E2566_18330; acetolactate synthase II small subunit: ilvM.
7) (S)-2-Aceto-2-hydroxybutanoate <=> (R)-3-Hydroxy-3-methyl-2-oxopentanoate (R05069, EC 1.1.1.86). Catalysed by ketol-acid reductoisomerase: ilvC.
8) (R)-3-Hydroxy-3-methyl-2-oxopentanoate => (R)-2,3-Dihydroxy-3-methylpentanoate. (R)-2,3-Dihydroxy-3-methylpentanoate + NADP+ <=> (R)-3-Hydroxy-3-methyl-2-oxopentanoate + NADPH + H+ (R05068, EC 1.1.1.86). Catalysed by ketol-acid reductoisomerase: ilvC.
9) (R)-2,3-Dihydroxy-3-methylpentanoate <=> (S)-3-Methyl-2-oxopentanoic acid. (R)-2,3-Dihydroxy-3-methylpentanoate <=> (S)-3-Methyl-2-oxopentanoic acid + H2O (R05070, EC 4.2.1.9). Catalysed by dihydroxy-acid dehydratase: ilvD.
10) (S)-3-Methyl-2-oxopentanoic acid <=> L-Isoleucine. L-Isoleucine + 2-Oxoglutarate <=> (S)-3-Methyl-2-oxopentanoic acid + L-Glutamate (R02199, EC 2.6.1.42). Catalysed by branched-chain amino acid aminotransferase: E2566_00995, E2566_14125.

Methionine salvage pathway (module M00034, complete in this genome):
1) L-Methionine <=> S-Adenosyl-L-methionine. Orthophosphate + Diphosphate + S-Adenosyl-L-methionine <=> ATP + L-Methionine + H2O (R00177, EC 2.5.1.6). Catalysed by S-adenosylmethionine synthetase: metK (E2566_18750).
2) S-Adenosyl-L-methionine <=> S-Adenosylmethioninamine. S-Adenosyl-L-methionine + H+ <=> S-Adenosylmethioninamine + CO2 (R00178, EC 4.1.1.50). Catalysed by S-adenosylmethionine decarboxylase: speD (E2566_16150).
3) S-Adenosylmethioninamine <=> 5'-Methylthioadenosine. S-Adenosylmethioninamine + Putrescine <=> 5'-Methylthioadenosine + Spermidine (R01920, EC 2.5.1.16). Catalysed by spermidine synthase: speE (E2566_16145).
4) 5'-Methylthioadenosine <=> 5-Methylthio-D-ribose. 5'-Methylthioadenosine + H2O <=> Adenine + 5-Methylthio-D-ribose (R01401, EC 3.2.2.9). Catalysed by adenosylhomocysteine nucleosidase: mtnN (E2566_15995).
5) 5-Methylthio-D-ribose <=> S-Methyl-5-thio-D-ribose 1-phosphate. ATP + 5-Methylthio-D-ribose <=> ADP + S-Methyl-5-thio-D-ribose 1-phosphate (R04143, EC 2.7.1.100). Catalysed by 5-methylthioribose kinase: E2566_16590.
* Alternative to steps 4-5: 5'-Methylthioadenosine <=> S-Methyl-5-thio-D-ribose 1-phosphate. 5'-Methylthioadenosine + Orthophosphate <=> Adenine + S-Methyl-5-thio-D-ribose 1-phosphate (R01402, EC 2.4.2.28). Catalysed by purine-nucleoside/S-methyl-5'-thioadenosine phosphorylase / adenosine deaminase: pgeF (E2566_16245).
6) S-Methyl-5-thio-D-ribose 1-phosphate <=> S-Methyl-5-thio-D-ribulose 1-phosphate (R04420, EC 5.3.1.23). Catalysed by methylthioribose-1-phosphate isomerase: mtnA (E2566_16595).
7) S-Methyl-5-thio-D-ribulose 1-phosphate <=> 2,3-Diketo-5-methylthiopentyl-1-phosphate. S-Methyl-5-thio-D-ribulose 1-phosphate <=> 2,3-Diketo-5-methylthiopentyl-1-phosphate + H2O (R07392, EC 4.2.1.109). Catalysed by methylthioribulose-1-phosphate dehydratase: E2566_16615.
8) 2,3-Diketo-5-methylthiopentyl-1-phosphate <=> 2-Hydroxy-3-keto-5-methylthiopentenyl-1-phosphate. Reaction R07393. No gene is listed for this step.
9) 2-Hydroxy-3-keto-5-methylthiopentenyl-1-phosphate <=> 1,2-Dihydroxy-5-(methylthio)pent-1-en-3-one. Reaction R07394. No gene is listed for this step.
* Alternative to steps 8-9: 2,3-Diketo-5-methylthiopentyl-1-phosphate <=> 1,2-Dihydroxy-5-(methylthio)pent-1-en-3-one. 2,3-Diketo-5-methylthiopentyl-1-phosphate + H2O <=> 1,2-Dihydroxy-5-(methylthio)pent-1-en-3-one + Orthophosphate (R07395, EC 3.1.3.77). Catalysed by enolase-phosphatase E1: mtnC (E2566_16610).
10) 1,2-Dihydroxy-5-(methylthio)pent-1-en-3-one <=> 4-Methylthio-2-oxobutanoic acid. 1,2-Dihydroxy-5-(methylthio)pent-1-en-3-one + Oxygen <=> 4-Methylthio-2-oxobutanoic acid + Formate (R07364, EC 1.13.11.54). Catalysed by 1,2-dihydroxy-3-keto-5-methylthiopentene dioxygenase: E2566_14180, E2566_16605.
11) 4-Methylthio-2-oxobutanoic acid <=> L-Methionine. 4-Methylthio-2-oxobutanoic acid + L-Glutamate <=> L-Methionine + 2-Oxoglutarate (R07396, EC 2.6.1.57). Catalysed by aromatic-amino-acid transaminase: E2566_17605.

Heme biosynthesis, plants and bacteria, glutamate => heme (module M00121, complete in this genome):
1) L-Glutamate <=> L-Glutamyl-tRNA(Glu). tRNA(Glu) + L-Glutamate + ATP <=> L-Glutamyl-tRNA(Glu) + Diphosphate + AMP (R05578, EC 6.1.1.17). Catalysed by glutamyl-tRNA synthetase: gltX (E2566_15910).
2) L-Glutamyl-tRNA(Glu) <=> (S)-4-Amino-5-oxopentanoate. L-Glutamyl-tRNA(Glu) + NADPH + H+ <=> (S)-4-Amino-5-oxopentanoate + tRNA(Glu) + NADP+ (R04109, EC 1.2.1.70). Catalysed by glutamyl-tRNA reductase: hemA (E2566_11125).
3) (S)-4-Amino-5-oxopentanoate <=> 5-Aminolevulinate. 5-Aminolevulinate <=> (S)-4-Amino-5-oxopentanoate (R02272, EC 5.4.3.8). Catalysed by glutamate-1-semialdehyde 2,1-aminomutase: hemL (E2566_16015).
4) 5-Aminolevulinate <=> Porphobilinogen. 2 5-Aminolevulinate <=> Porphobilinogen + 2 H2O (R00036, EC 4.2.1.24). Catalysed by porphobilinogen synthase: hemB (E2566_01085).
5) Porphobilinogen <=> Hydroxymethylbilane. 4 Porphobilinogen + H2O <=> Hydroxymethylbilane + 4 Ammonia (R00084, EC 2.5.1.61). Catalysed by hydroxymethylbilane synthase: hemC (E2566_20255).
6) Hydroxymethylbilane <=> Uroporphyrinogen III. Hydroxymethylbilane <=> Uroporphyrinogen III + H2O (R03165, EC 4.2.1.75). Catalysed by uroporphyrinogen-III synthase: hemD (E2566_20260).
7) Uroporphyrinogen III <=> Coproporphyrinogen III. Uroporphyrinogen III <=> Coproporphyrinogen III + 4 CO2 (R03197, EC 4.1.1.37). Catalysed by uroporphyrinogen decarboxylase: hemE (E2566_01330).
8) Coproporphyrinogen III <=> Protoporphyrinogen IX. Coproporphyrinogen III + Oxygen <=> Protoporphyrinogen IX + 2 CO2 + 2 H2O (R03220, EC 1.3.3.3). Catalysed by coproporphyrinogen III oxidase: hemF (E2566_04190). Alternatively: Coproporphyrinogen III + 2 S-Adenosyl-L-methionine <=> Protoporphyrinogen IX + 2 CO2 + 2 L-Methionine + 2 5'-Deoxyadenosine (R06895, EC 1.3.98.3). Catalysed by oxygen-independent coproporphyrinogen III oxidase: hemN (E2566_21445).
9) Protoporphyrinogen IX <=> Protoporphyrin. Protoporphyrinogen IX + 3 Quinone <=> Protoporphyrin + 3 Hydroquinone (R09489, EC 1.3.5.3). Catalysed by menaquinone-dependent protoporphyrinogen oxidase: hemG (E2566_01155).
10) Protoporphyrin <=> Heme. Protoporphyrin + Fe2+ <=> Heme + 2 H+ (R00310, EC 4.98.1.1). Catalysed by protoporphyrin/coproporphyrin ferrochelatase: E2566_06100.

Histidine biosynthesis, PRPP => histidine (module M00026, complete in this genome):
1) 5-Phospho-alpha-D-ribose 1-diphosphate <=> 1-(5-Phospho-D-ribosyl)-ATP. 1-(5-Phospho-D-ribosyl)-ATP + Diphosphate <=> ATP + 5-Phospho-alpha-D-ribose 1-diphosphate (R01071, EC 2.4.2.17). Catalysed by ATP phosphoribosyltransferase: hisG (E2566_09360).
2) 1-(5-Phospho-D-ribosyl)-ATP <=> Phosphoribosyl-AMP. 1-(5-Phospho-D-ribosyl)-ATP + H2O <=> Phosphoribosyl-AMP + Diphosphate (R04035, EC 3.6.1.31). Catalysed by phosphoribosyl-AMP cyclohydrolase / phosphoribosyl-ATP pyrophosphohydrolase: E2566_09325.
3) Phosphoribosyl-AMP <=> 5-(5-Phospho-D-ribosylaminoformimino)-1-(5-phosphoribosyl)-imidazole-4-carboxamide. Phosphoribosyl-AMP + H2O <=> 5-(5-Phospho-D-ribosylaminoformimino)-1-(5-phosphoribosyl)-imidazole-4-carboxamide (R04037, EC 3.5.4.19). Catalysed by phosphoribosyl-AMP cyclohydrolase / phosphoribosyl-ATP pyrophosphohydrolase: E2566_09325.
4) 5-(5-Phospho-D-ribosylaminoformimino)-1-(5-phosphoribosyl)-imidazole-4-carboxamide <=> N-(5'-Phospho-D-1'-ribulosylformimino)-5-amino-1-(5''-phospho-D-ribosyl)-4-imidazolecarboxamide (R04640, EC 5.3.1.16). Catalysed by phosphoribosylformimino-5-aminoimidazole carboxamide ribotide isomerase: hisA (E2566_09335).
5) N-(5'-Phospho-D-1'-ribulosylformimino)-5-amino-1-(5''-phospho-D-ribosyl)-4-imidazolecarboxamide <=> D-erythro-1-(Imidazol-4-yl)glycerol 3-phosphate. N-(5'-Phospho-D-1'-ribulosylformimino)-5-amino-1-(5''-phospho-D-ribosyl)-4-imidazolecarboxamide + L-Glutamine <=> D-erythro-1-(Imidazol-4-yl)glycerol 3-phosphate + 1-(5'-Phosphoribosyl)-5-amino-4-imidazolecarboxamide + L-Glutamate (R04558, EC 4.3.2.10). Catalysed by imidazole glycerol-phosphate synthase subunit HisF: hisF (E2566_09330); imidazole glycerol-phosphate synthase subunit HisH: hisH (E2566_09340).
6) D-erythro-1-(Imidazol-4-yl)glycerol 3-phosphate <=> 3-(Imidazol-4-yl)-2-oxopropyl phosphate. D-erythro-1-(Imidazol-4-yl)glycerol 3-phosphate <=> 3-(Imidazol-4-yl)-2-oxopropyl phosphate + H2O (R03457, EC 4.2.1.19). Catalysed by imidazoleglycerol-phosphate dehydratase / histidinol-phosphatase: hisB (E2566_09345).
7) 3-(Imidazol-4-yl)-2-oxopropyl phosphate <=> L-Histidinol phosphate. L-Histidinol phosphate + 2-Oxoglutarate <=> 3-(Imidazol-4-yl)-2-oxopropyl phosphate + L-Glutamate (R03243, EC 2.6.1.9). Catalysed by histidinol-phosphate aminotransferase: hisC (E2566_09350), E2566_10925.
8) L-Histidinol phosphate <=> L-Histidinol. L-Histidinol phosphate + H2O <=> L-Histidinol + Orthophosphate (R03013, EC 3.1.3.15). Catalysed by imidazoleglycerol-phosphate dehydratase / histidinol-phosphatase: hisB; histidinol-phosphatase: hisN (E2566_11225).
9) L-Histidinol <=> L-Histidinal. L-Histidinol + NAD+ <=> L-Histidinal + NADH + H+ (R03012, EC 1.1.1.23). Catalysed by histidinol dehydrogenase: hisD (E2566_09355).
10) L-Histidinal <=> L-Histidine. L-Histidinal + H2O + NAD+ <=> L-Histidine + NADH + H+ (R01163, EC 1.1.1.23). Catalysed by histidinol dehydrogenase: hisD.

KDO2-lipid A biosynthesis, Raetz pathway, LpxL-LpxM type (module M00060, complete in this genome):
1) UDP-N-acetyl-alpha-D-glucosamine <=> UDP-3-O-(3-hydroxytetradecanoyl)-N-acetylglucosamine. (3R)-3-Hydroxytetradecanoyl-[acyl-carrier protein] + UDP-N-acetyl-alpha-D-glucosamine <=> Acyl-carrier protein + UDP-3-O-(3-hydroxytetradecanoyl)-N-acetylglucosamine (R04567, EC 2.3.1.129). Catalysed by UDP-N-acetylglucosamine acyltransferase: lpxA (E2566_05490).
2) UDP-3-O-(3-hydroxytetradecanoyl)-N-acetylglucosamine <=> UDP-3-O-(3-hydroxytetradecanoyl)-D-glucosamine. UDP-3-O-(3-hydroxytetradecanoyl)-N-acetylglucosamine + H2O <=> UDP-3-O-(3-hydroxytetradecanoyl)-D-glucosamine + Acetate (R04587, EC 3.5.1.108). Catalysed by UDP-3-O-[3-hydroxymyristoyl] N-acetylglucosamine deacetylase: lpxC (E2566_18130).
3) UDP-3-O-(3-hydroxytetradecanoyl)-D-glucosamine <=> UDP-2,3-bis(3-hydroxytetradecanoyl)glucosamine. UDP-3-O-(3-hydroxytetradecanoyl)-D-glucosamine + (3R)-3-Hydroxytetradecanoyl-[acyl-carrier protein] <=> UDP-2,3-bis(3-hydroxytetradecanoyl)glucosamine + Acyl-carrier protein (R04550, EC 2.3.1.191). Catalysed by UDP-3-O-[3-hydroxymyristoyl] glucosamine N-acyltransferase: lpxD (E2566_05480).
4) UDP-2,3-bis(3-hydroxytetradecanoyl)glucosamine <=> Lipid X. UDP-2,3-bis(3-hydroxytetradecanoyl)glucosamine + H2O <=> UMP + Lipid X (R04549, EC 3.6.1.54). Catalysed by UDP-2,3-diacylglucosamine hydrolase: lpxH (E2566_15170).
5) UDP-2,3-bis(3-hydroxytetradecanoyl)glucosamine + Lipid X <=> Lipid A disaccharide. UDP-2,3-bis(3-hydroxytetradecanoyl)glucosamine + Lipid X <=> UDP + Lipid A disaccharide (R04606, EC 2.4.1.182). Catalysed by lipid-A-disaccharide synthase: lpxB (E2566_05495).
6) Lipid A disaccharide <=> 2,3,2'3'-Tetrakis(3-hydroxytetradecanoyl)-D-glucosaminyl-1,6-beta-D-glucosamine 1,4'-bisphosphate. ATP + Lipid A disaccharide <=> ADP + 2,3,2'3'-Tetrakis(3-hydroxytetradecanoyl)-D-glucosaminyl-1,6-beta-D-glucosamine 1,4'-bisphosphate (R04657, EC 2.7.1.130). Catalysed by tetraacyldisaccharide 4'-kinase: lpxK (E2566_09495).
7) 2,3,2'3'-Tetrakis(3-hydroxytetradecanoyl)-D-glucosaminyl-1,6-beta-D-glucosamine 1,4'-bisphosphate <=> 3-Deoxy-D-manno-octulosonyl-lipid IV(A). 2,3,2'3'-Tetrakis(3-hydroxytetradecanoyl)-D-glucosaminyl-1,6-beta-D-glucosamine 1,4'-bisphosphate + CMP-3-deoxy-D-manno-octulosonate <=> 3-Deoxy-D-manno-octulosonyl-lipid IV(A) + CMP (R04658, EC 2.4.99.12). Catalysed by 3-deoxy-D-manno-octulosonic-acid transferase: E2566_20740.
8) 3-Deoxy-D-manno-octulosonyl-lipid IV(A) <=> KDO2-lipid IVA. 3-Deoxy-D-manno-octulosonyl-lipid IV(A) + CMP-3-deoxy-D-manno-octulosonate <=> KDO2-lipid IVA + CMP (R05074, EC 2.4.99.13). Catalysed by 3-deoxy-D-manno-octulosonic-acid transferase: E2566_20740.
9) KDO2-lipid IVA <=> Lauroyl-KDO2-lipid IV(A). Dodecanoyl-[acyl-carrier protein] + KDO2-lipid IVA <=> Lauroyl-KDO2-lipid IV(A) + Acyl-carrier protein (R05146, EC 2.3.1.241). Catalysed by Kdo2-lipid IVA lauroyltransferase/acyltransferase: lpxL (E2566_13095).
10) Lauroyl-KDO2-lipid IV(A) <=> KDO2-lipid A. Tetradecanoyl-[acp] + Lauroyl-KDO2-lipid IV(A) <=> KDO2-lipid A + Acyl-carrier protein (R05075, EC 2.3.1.243). Catalysed by lauroyl-Kdo2-lipid IVA myristoyltransferase: msbB (E2566_09805).

Glycolysis (Embden-Meyerhof pathway), glucose => pyruvate (module M00001, complete in this genome):
1) alpha-D-Glucose <=> alpha-D-Glucose 6-phosphate. ATP + alpha-D-Glucose <=> ADP + alpha-D-Glucose 6-phosphate (R01786, EC 2.7.1.2). Catalysed by glucokinase: E2566_07095.
2) alpha-D-Glucose 6-phosphate <=> D-Fructose 6-phosphate. Reaction R13199 (E2566_19110), as in step 9 of module M00004.
3) D-Fructose 6-phosphate <=> D-Fructose 1,6-bisphosphate. ATP + D-Fructose 6-phosphate <=> ADP + D-Fructose 1,6-bisphosphate (R00756, EC 2.7.1.11). Catalysed by 6-phosphofructokinase 1: E2566_10440, pfkA (E2566_20525).
4) D-Fructose 1,6-bisphosphate <=> Glycerone phosphate + D-Glyceraldehyde 3-phosphate (R01068, EC 4.1.2.13). Catalysed by fructose-bisphosphate aldolase, class II: E2566_01905, E2566_01910, fbaA (E2566_18705).
5) Glycerone phosphate <=> D-Glyceraldehyde 3-phosphate. D-Glyceraldehyde 3-phosphate <=> Glycerone phosphate (R01015, EC 5.3.1.1). Catalysed by triosephosphate isomerase (TIM): tpiA (E2566_00720).
6) D-Glyceraldehyde 3-phosphate <=> 3-Phospho-D-glyceroyl phosphate. D-Glyceraldehyde 3-phosphate + Orthophosphate + NAD+ <=> 3-Phospho-D-glyceroyl phosphate + NADH + H+ (R01061, EC 1.2.1.12). Catalysed by glyceraldehyde 3-phosphate dehydrogenase (phosphorylating): gapA (E2566_10485).
7) 3-Phospho-D-glyceroyl phosphate <=> 3-Phospho-D-glycerate. ATP + 3-Phospho-D-glycerate <=> ADP + 3-Phospho-D-glyceroyl phosphate (R01512, EC 2.7.2.3). Catalysed by phosphoglycerate kinase: E2566_18710.
8) 3-Phospho-D-glycerate <=> 2-Phospho-D-glycerate. 2-Phospho-D-glycerate <=> 3-Phospho-D-glycerate (R01518, EC 5.4.2.11). Catalysed by 2,3-bisphosphoglycerate-dependent phosphoglycerate mutase: gpmA (E2566_07000); 2,3-bisphosphoglycerate-dependent phosphoglycerate mutase: gpmB (E2566_18575).
9) 2-Phospho-D-glycerate <=> Phosphoenolpyruvate. 2-Phospho-D-glycerate <=> Phosphoenolpyruvate + H2O (R00658, EC 4.2.1.11). Catalysed by enolase 1/2/3: E2566_17040.
10) Phosphoenolpyruvate <=> Pyruvate. ATP + Pyruvate <=> ADP + Phosphoenolpyruvate (R00200, EC 2.7.1.40). Catalysed by pyruvate kinase: pyk (E2566_09810), pykF (E2566_12685), pyk (E2566_17485).

Lysine biosynthesis, succinyl-DAP pathway, aspartate => lysine (module M00016, complete in this genome):
1) L-Aspartate <=> 4-Phospho-L-aspartate. ATP + L-Aspartate <=> ADP + 4-Phospho-L-aspartate (R00480, EC 2.7.2.4). Catalysed by aspartate kinase: lysC (E2566_19115); bifunctional aspartokinase / homoserine dehydrogenase 1: thrA (E2566_18545); bifunctional aspartokinase / homoserine dehydrogenase 2: E2566_00835.
2) 4-Phospho-L-aspartate <=> L-Aspartate 4-semialdehyde. L-Aspartate 4-semialdehyde + Orthophosphate + NADP+ <=> 4-Phospho-L-aspartate + NADPH + H+ (R02291, EC 1.2.1.11). Catalysed by aspartate-semialdehyde dehydrogenase: asd (E2566_20055).
3) L-Aspartate 4-semialdehyde <=> (2S,4S)-4-Hydroxy-2,3,4,5-tetrahydrodipicolinate. L-Aspartate 4-semialdehyde + Pyruvate <=> (2S,4S)-4-Hydroxy-2,3,4,5-tetrahydrodipicolinate + H2O (R10147, EC 4.3.3.7). Catalysed by 4-hydroxy-tetrahydrodipicolinate synthase: E2566_00080, E2566_05285, dapA (E2566_06350), E2566_17900, E2566_19980.
4) (2S,4S)-4-Hydroxy-2,3,4,5-tetrahydrodipicolinate <=> 2,3,4,5-Tetrahydrodipicolinate. 2,3,4,5-Tetrahydrodipicolinate + NAD+ + H2O <=> (2S,4S)-4-Hydroxy-2,3,4,5-tetrahydrodipicolinate + NADH + H+ (R04198, EC 1.17.1.8). Catalysed by 4-hydroxy-tetrahydrodipicolinate reductase: dapB (E2566_18450). Alternatively: 2,3,4,5-Tetrahydrodipicolinate + NADP+ + H2O <=> (2S,4S)-4-Hydroxy-2,3,4,5-tetrahydrodipicolinate + NADPH + H+ (R04199, EC 1.17.1.8). Catalysed by 4-hydroxy-tetrahydrodipicolinate reductase: dapB.
5) 2,3,4,5-Tetrahydrodipicolinate <=> N-Succinyl-2-L-amino-6-oxoheptanedioate. Succinyl-CoA + 2,3,4,5-Tetrahydrodipicolinate + H2O <=> CoA + N-Succinyl-2-L-amino-6-oxoheptanedioate (R04365, EC 2.3.1.117). Catalysed by 2,3,4,5-tetrahydropyridine-2,6-dicarboxylate N-succinyltransferase: dapD (E2566_05415).
6) N-Succinyl-2-L-amino-6-oxoheptanedioate <=> N-Succinyl-LL-2,6-diaminoheptanedioate. N-Succinyl-LL-2,6-diaminoheptanedioate + 2-Oxoglutarate <=> N-Succinyl-2-L-amino-6-oxoheptanedioate + L-Glutamate (R04475, EC 2.6.1.17). Catalysed by acetylornithine/N-succinyldiaminopimelate aminotransferase: E2566_19560.
7) N-Succinyl-LL-2,6-diaminoheptanedioate <=> LL-2,6-Diaminoheptanedioate. N-Succinyl-LL-2,6-diaminoheptanedioate + H2O <=> Succinate + LL-2,6-Diaminoheptanedioate (R02734, EC 3.5.1.18). Catalysed by succinyl-diaminopimelate desuccinylase: dapE (E2566_06505).
8) LL-2,6-Diaminoheptanedioate <=> meso-2,6-Diaminoheptanedioate (R02735, EC 5.1.1.7). Catalysed by diaminopimelate epimerase: dapF (E2566_20230).
9) meso-2,6-Diaminoheptanedioate <=> L-Lysine. meso-2,6-Diaminoheptanedioate <=> L-Lysine + CO2 (R00451, EC 4.1.1.20). Catalysed by diaminopimelate decarboxylase: lysA (E2566_17510), E2566_19820.

Methionine biosynthesis, aspartate => homoserine => methionine (module M00017, complete in this genome):
1) L-Aspartate <=> 4-Phospho-L-aspartate. Reaction R00480 (lysC, thrA, E2566_00835), as in step 1 of module M00016.
2) 4-Phospho-L-aspartate <=> L-Aspartate 4-semialdehyde. Reaction R02291 (asd), as in step 2 of module M00016.
3) L-Aspartate 4-semialdehyde <=> L-Homoserine. L-Homoserine + NAD+ <=> L-Aspartate 4-semialdehyde + NADH + H+ (R01773, EC 1.1.1.3). Catalysed by bifunctional aspartokinase / homoserine dehydrogenase 1: thrA; bifunctional aspartokinase / homoserine dehydrogenase 2: E2566_00835. Alternatively: L-Homoserine + NADP+ <=> L-Aspartate 4-semialdehyde + NADPH + H+ (R01775, EC 1.1.1.3). Catalysed by bifunctional aspartokinase / homoserine dehydrogenase 1: thrA; bifunctional aspartokinase / homoserine dehydrogenase 2: E2566_00835.
4) L-Homoserine <=> O-Succinyl-L-homoserine. Succinyl-CoA + L-Homoserine <=> CoA + O-Succinyl-L-homoserine (R01777, EC 2.3.1.46). Catalysed by homoserine O-acetyltransferase/O-succinyltransferase: E2566_02240; homoserine O-succinyltransferase/O-acetyltransferase: metA (E2566_19175).
5) O-Succinyl-L-homoserine <=> L-Cystathionine. O-Succinyl-L-homoserine + L-Cysteine <=> L-Cystathionine + Succinate (R03260, EC 2.5.1.48). Catalysed by cystathionine gamma-synthase: metB (E2566_00830).
6) From the product of step 3: L-Homoserine <=> O-Phospho-L-homoserine. ATP + L-Homoserine <=> ADP + O-Phospho-L-homoserine (R01771, EC 2.7.1.39). Catalysed by homoserine kinase: thrB (E2566_18540).
7) O-Phospho-L-homoserine <=> L-Cystathionine. Reaction R13363. No gene is listed for this step.
8) L-Cystathionine <=> L-Homocysteine. L-Cystathionine + H2O <=> L-Homocysteine + Ammonia + Pyruvate (R01286, EC 4.4.1.13). Catalysed by cysteine-S-conjugate beta-lyase: metC (E2566_02000), metC (E2566_02360).
9) L-Homocysteine <=> L-Methionine. 5-Methyltetrahydrofolate + L-Homocysteine <=> Tetrahydrofolate + L-Methionine (R00946, EC 2.1.1.13). Catalysed by 5-methyltetrahydrofolate--homocysteine methyltransferase: metH (E2566_19145). Alternatively: 5-Methyltetrahydropteroyltri-L-glutamate + L-Homocysteine <=> Tetrahydropteroyltri-L-glutamate + L-Methionine (R04405, EC 2.1.1.14). Catalysed by 5-methyltetrahydropteroyltriglutamate--homocysteine methyltransferase: E2566_15030, metE (E2566_20610).

Pimeloyl-ACP biosynthesis, BioC-BioH pathway, malonyl-ACP => pimeloyl-ACP (module M00572, complete in this genome):
1) Malonyl-[acyl-carrier protein] <=> Malonyl-[acp] methyl ester. S-Adenosyl-L-methionine + Malonyl-[acyl-carrier protein] <=> S-Adenosyl-L-homocysteine + Malonyl-[acp] methyl ester (R09543, EC 2.1.1.197). Catalysed by malonyl-CoA O-methyltransferase: E2566_08330.
2) Malonyl-[acp] methyl ester <=> 3-Ketoglutaryl-[acp] methyl ester. Malonyl-[acp] methyl ester + Malonyl-[acyl-carrier protein] <=> 3-Ketoglutaryl-[acp] methyl ester + CO2 + Acyl-carrier protein (R10115, EC 2.3.1.179, 2.3.1.41). Catalysed by 3-oxoacyl-[acyl-carrier-protein] synthase I: fabB; 3-oxoacyl-[acyl-carrier-protein] synthase II: fabF.
3) 3-Ketoglutaryl-[acp] methyl ester <=> 3-Hydroxyglutaryl-[acp] methyl ester. 3-Ketoglutaryl-[acp] methyl ester + NADPH + H+ <=> 3-Hydroxyglutaryl-[acp] methyl ester + NADP+ (R10116, EC 1.1.1.100). Catalysed by 3-oxoacyl-[acyl-carrier protein] reductase: fabG.
4) 3-Hydroxyglutaryl-[acp] methyl ester <=> Enoylglutaryl-[acp] methyl ester. 3-Hydroxyglutaryl-[acp] methyl ester <=> Enoylglutaryl-[acp] methyl ester + H2O (R10117, EC 4.2.1.59). Catalysed by 3-hydroxyacyl-[acyl-carrier-protein] dehydratase: fabZ.
5) Enoylglutaryl-[acp] methyl ester <=> Glutaryl-[acp] methyl ester. Enoylglutaryl-[acp] methyl ester + NADPH + H+ <=> Glutaryl-[acp] methyl ester + NADP+ (R10118, EC 1.3.1.10). Catalysed by enoyl-[acyl-carrier protein] reductase I: fabI.
6) Glutaryl-[acp] methyl ester <=> 3-Ketopimeloyl-[acp] methyl ester. Glutaryl-[acp] methyl ester + Malonyl-[acyl-carrier protein] <=> 3-Ketopimeloyl-[acp] methyl ester + CO2 + Acyl-carrier protein (R10119, EC 2.3.1.179, 2.3.1.41). Catalysed by 3-oxoacyl-[acyl-carrier-protein] synthase I: fabB; 3-oxoacyl-[acyl-carrier-protein] synthase II: fabF.
7) 3-Ketopimeloyl-[acp] methyl ester <=> 3-Hydroxypimeloyl-[acp] methyl ester. 3-Ketopimeloyl-[acp] methyl ester + NADPH + H+ <=> 3-Hydroxypimeloyl-[acp] methyl ester + NADP+ (R10120, EC 1.1.1.100). Catalysed by 3-oxoacyl-[acyl-carrier protein] reductase: fabG.
8) 3-Hydroxypimeloyl-[acp] methyl ester <=> Enoylpimeloyl-[acp] methyl ester. 3-Hydroxypimeloyl-[acp] methyl ester <=> Enoylpimeloyl-[acp] methyl ester + H2O (R10121, EC 4.2.1.59). Catalysed by 3-hydroxyacyl-[acyl-carrier-protein] dehydratase: fabZ.
9) Enoylpimeloyl-[acp] methyl ester <=> Pimeloyl-[acyl-carrier protein] methyl ester. Enoylpimeloyl-[acp] methyl ester + NADPH + H+ <=> Pimeloyl-[acyl-carrier protein] methyl ester + NADP+ (R10122, EC 1.3.1.10). Catalysed by enoyl-[acyl-carrier protein] reductase I: fabI.
10) Pimeloyl-[acyl-carrier protein] methyl ester <=> Pimeloyl-[acyl-carrier protein]. Pimeloyl-[acyl-carrier protein] methyl ester + H2O <=> Pimeloyl-[acyl-carrier protein] + Methanol (R09725, EC 3.1.1.85). Catalysed by pimeloyl-[acyl-carrier protein] methyl ester esterase: E2566_19940.

Riboflavin biosynthesis, plants and bacteria, GTP => riboflavin/FMN/FAD (module M00125, complete in this genome):
1) GTP <=> 2,5-Diamino-6-(5-phospho-D-ribosylamino)pyrimidin-4(3H)-one. GTP + 4 H2O <=> Formate + 2,5-Diamino-6-(5-phospho-D-ribosylamino)pyrimidin-4(3H)-one + 2 Orthophosphate (R00425, EC 3.5.4.25). Catalysed by GTP cyclohydrolase II: ribA (E2566_12290), E2566_16710.
2) 2,5-Diamino-6-(5-phospho-D-ribosylamino)pyrimidin-4(3H)-one <=> 5-Amino-6-(5'-phosphoribosylamino)uracil. 2,5-Diamino-6-(5-phospho-D-ribosylamino)pyrimidin-4(3H)-one + H2O <=> 5-Amino-6-(5'-phosphoribosylamino)uracil + Ammonia (R03459, EC 3.5.4.26). Catalysed by diaminohydroxyphosphoribosylaminopyrimidine deaminase / 5-amino-6-(5-phosphoribosylamino)uracil reductase: ribD (E2566_05805).
3) 5-Amino-6-(5'-phosphoribosylamino)uracil <=> 5-Amino-6-(5'-phospho-D-ribitylamino)uracil. 5-Amino-6-(5'-phospho-D-ribitylamino)uracil + NADP+ <=> 5-Amino-6-(5'-phosphoribosylamino)uracil + NADPH + H+ (R03458, EC 1.1.1.193). Catalysed by diaminohydroxyphosphoribosylaminopyrimidine deaminase / 5-amino-6-(5-phosphoribosylamino)uracil reductase: ribD.
4) 5-Amino-6-(5'-phospho-D-ribitylamino)uracil <=> 5-Amino-6-(1-D-ribitylamino)uracil. 5-Amino-6-(5'-phospho-D-ribitylamino)uracil + H2O <=> 5-Amino-6-(1-D-ribitylamino)uracil + Orthophosphate (R07280, EC 3.1.3.104). Catalysed by FMN hydrolase / 5-amino-6-(5-phospho-D-ribitylamino)uracil phosphatase: yigB (E2566_20215).
5) New starting compound: D-Ribulose 5-phosphate <=> L-3,4-Dihydroxybutan-2-one 4-phosphate. D-Ribulose 5-phosphate <=> L-3,4-Dihydroxybutan-2-one 4-phosphate + Formate (R07281, EC 4.1.99.12). Catalysed by 3,4-dihydroxy 2-butanone 4-phosphate synthase: ribB (E2566_04315).
6) 5-Amino-6-(1-D-ribitylamino)uracil + L-3,4-Dihydroxybutan-2-one 4-phosphate <=> 6,7-Dimethyl-8-(D-ribityl)lumazine. 5-Amino-6-(1-D-ribitylamino)uracil + L-3,4-Dihydroxybutan-2-one 4-phosphate <=> 6,7-Dimethyl-8-(D-ribityl)lumazine + 2 H2O + Orthophosphate (R04457, EC 2.5.1.78). Catalysed by 6,7-dimethyl-8-ribityllumazine synthase: ribE (E2566_05810).
7) 6,7-Dimethyl-8-(D-ribityl)lumazine <=> Riboflavin. 2 6,7-Dimethyl-8-(D-ribityl)lumazine <=> Riboflavin + 5-Amino-6-(1-D-ribitylamino)uracil (R00066, EC 2.5.1.9). Catalysed by riboflavin synthase: E2566_12390.
8) Riboflavin <=> FMN. ATP + Riboflavin <=> ADP + FMN (R00549, EC 2.7.1.26). Catalysed by riboflavin kinase / FMN adenylyltransferase: ribF (E2566_18475).
9) FMN <=> FAD. ATP + FMN <=> Diphosphate + FAD (R00161, EC 2.7.7.2). Catalysed by riboflavin kinase / FMN adenylyltransferase: ribF.

Menaquinone biosynthesis, chorismate (+ polyprenyl-PP) => menaquinol (module M00116, complete in this genome):
1) Chorismate <=> Isochorismate (R01717, EC 5.4.4.2). Catalysed by isochorismate synthase: E2566_02855; menaquinone-specific isochorismate synthase: menF (E2566_06235).
2) Isochorismate <=> 2-Succinyl-5-enolpyruvyl-6-hydroxy-3-cyclohexene-1-carboxylate. Isochorismate + 2-Oxoglutarate <=> 2-Succinyl-5-enolpyruvyl-6-hydroxy-3-cyclohexene-1-carboxylate + CO2 (R08165, EC 2.2.1.9). Catalysed by 2-succinyl-5-enolpyruvyl-6-hydroxy-3-cyclohexene-1-carboxylate synthase: menD (E2566_06240).
3) 2-Succinyl-5-enolpyruvyl-6-hydroxy-3-cyclohexene-1-carboxylate <=> (1R,6R)-6-Hydroxy-2-succinylcyclohexa-2,4-diene-1-carboxylate. 2-Succinyl-5-enolpyruvyl-6-hydroxy-3-cyclohexene-1-carboxylate <=> (1R,6R)-6-Hydroxy-2-succinylcyclohexa-2,4-diene-1-carboxylate + Pyruvate (R08166, EC 4.2.99.20). Catalysed by 2-succinyl-6-hydroxy-2,4-cyclohexadiene-1-carboxylate synthase: menH (E2566_06245).
4) (1R,6R)-6-Hydroxy-2-succinylcyclohexa-2,4-diene-1-carboxylate <=> 2-Succinylbenzoate. 2-Succinylbenzoate + H2O <=> (1R,6R)-6-Hydroxy-2-succinylcyclohexa-2,4-diene-1-carboxylate (R04031, EC 4.2.1.113). Catalysed by o-succinylbenzoate synthase: menC (E2566_06255), menC (E2566_11655).
5) 2-Succinylbenzoate <=> 2-Succinylbenzoyl-CoA. ATP + 2-Succinylbenzoate + CoA <=> AMP + Diphosphate + 2-Succinylbenzoyl-CoA (R04030, EC 6.2.1.26). Catalysed by o-succinylbenzoate---CoA ligase: menE (E2566_06260).
6) 2-Succinylbenzoyl-CoA <=> 1,4-Dihydroxy-2-naphthoyl-CoA. 2-Succinylbenzoyl-CoA <=> 1,4-Dihydroxy-2-naphthoyl-CoA + H2O (R07263, EC 4.1.3.36). Catalysed by naphthoate synthase: menB (E2566_06250).
7) 1,4-Dihydroxy-2-naphthoyl-CoA <=> 1,4-Dihydroxy-2-naphthoate. 1,4-Dihydroxy-2-naphthoyl-CoA + H2O <=> 1,4-Dihydroxy-2-naphthoate + CoA (R07262, EC 3.1.2.28). Catalysed by 1,4-dihydroxy-2-naphthoyl-CoA hydrolase: E2566_12740.
8) 1,4-Dihydroxy-2-naphthoate + all-trans-Polyprenyl diphosphate <=> Demethylmenaquinol. all-trans-Polyprenyl diphosphate + 1,4-Dihydroxy-2-naphthoate <=> Demethylmenaquinol + Diphosphate + CO2 (R10757, EC 2.5.1.74). Catalysed by 1,4-dihydroxy-2-naphthoate polyprenyltransferase: E2566_00765.
9) Demethylmenaquinol <=> Menaquinol. Demethylmenaquinol + S-Adenosyl-L-methionine <=> Menaquinol + S-Adenosyl-L-homocysteine (R09736, EC 2.1.1.163). Catalysed by demethylmenaquinone methyltransferase / 2-methoxy-6-polyprenyl-1,4-benzoquinol methylase: ubiE (E2566_01050).

Ubiquinone biosynthesis, prokaryotes, chorismate (+ polyprenyl-PP) => ubiquinol (module M00117, complete in this genome):
1) Chorismate <=> 4-Hydroxybenzoate. 4-Hydroxybenzoate + Pyruvate <=> Chorismate (R01302, EC 4.1.3.40). Catalysed by chorismate lyase: ubiC (E2566_03095).
2) 4-Hydroxybenzoate + all-trans-Polyprenyl diphosphate <=> 4-Hydroxy-3-polyprenylbenzoate. all-trans-Polyprenyl diphosphate + 4-Hydroxybenzoate <=> 4-Hydroxy-3-polyprenylbenzoate + Diphosphate (R05000, EC 2.5.1.39). Catalysed by 4-hydroxybenzoate polyprenyltransferase: E2566_03100.
3) 4-Hydroxy-3-polyprenylbenzoate <=> 2-Polyprenylphenol. 2-Polyprenylphenol + CO2 <=> 4-Hydroxy-3-polyprenylbenzoate (R04985, EC 4.1.1.98). Catalysed by 4-hydroxy-3-polyprenylbenzoate decarboxylase: ubiD (E2566_01095); flavin prenyltransferase: E2566_14585.
4) 2-Polyprenylphenol <=> 2-Polyprenyl-6-hydroxyphenol. 2-Polyprenylphenol + NADPH + H+ + Oxygen <=> 2-Polyprenyl-6-hydroxyphenol + NADP+ + H2O (R08768, EC 1.14.13.240). Catalysed by 2-polyprenylphenol 6-hydroxylase: ubiI (E2566_02750).
5) 2-Polyprenyl-6-hydroxyphenol <=> 2-Polyprenyl-6-methoxyphenol. 2-Polyprenyl-6-hydroxyphenol + S-Adenosyl-L-methionine <=> 2-Polyprenyl-6-methoxyphenol + S-Adenosyl-L-homocysteine (R08769, EC 2.1.1.222). Catalysed by 2-polyprenyl-6-hydroxyphenyl methylase / 3-demethylubiquinone-9 3-methyltransferase: ubiG (E2566_06205).
6) 2-Polyprenyl-6-methoxyphenol <=> 2-Methoxy-6-all-trans-polyprenyl-1,4-benzoquinol. 2-Polyprenyl-6-methoxyphenol + Oxygen <=> 2-Methoxy-6-all-trans-polyprenyl-1,4-benzoquinol + H2O (R12658, EC 1.14.13.-). Catalysed by 2-octaprenyl-6-methoxyphenol hydroxylase: ubiH (E2566_02755).
7) 2-Methoxy-6-all-trans-polyprenyl-1,4-benzoquinol <=> 5-Methoxy-2-methyl-3-(all-trans-polyprenyl)benzene-1,4-diol. S-Adenosyl-L-methionine + 2-Methoxy-6-all-trans-polyprenyl-1,4-benzoquinol <=> S-Adenosyl-L-homocysteine + 5-Methoxy-2-methyl-3-(all-trans-polyprenyl)benzene-1,4-diol (R09737, EC 2.1.1.201). Catalysed by demethylmenaquinone methyltransferase / 2-methoxy-6-polyprenyl-1,4-benzoquinol methylase: ubiE.
8) 5-Methoxy-2-methyl-3-(all-trans-polyprenyl)benzene-1,4-diol <=> 3-Demethylubiquinol. 5-Methoxy-2-methyl-3-(all-trans-polyprenyl)benzene-1,4-diol + Reduced acceptor + Oxygen <=> 3-Demethylubiquinol + Acceptor + H2O (R12067, EC 1.14.99.60). Catalysed by 3-demethoxyubiquinol 3-hydroxylase: ubiF (E2566_06650).
9) 3-Demethylubiquinol <=> Ubiquinol. S-Adenosyl-L-methionine + 3-Demethylubiquinol <=> S-Adenosyl-L-homocysteine + Ubiquinol (R12657, EC 2.1.1.64). Catalysed by 2-polyprenyl-6-hydroxyphenyl methylase / 3-demethylubiquinone-9 3-methyltransferase: ubiG.

C5 isoprenoid biosynthesis, non-mevalonate pathway (module M00096, complete in this genome):
1) D-Glyceraldehyde 3-phosphate + Pyruvate <=> 1-Deoxy-D-xylulose 5-phosphate. Pyruvate + D-Glyceraldehyde 3-phosphate <=> 1-Deoxy-D-xylulose 5-phosphate + CO2 (R05636, EC 2.2.1.7). Catalysed by 1-deoxy-D-xylulose-5-phosphate synthase: E2566_05830.
2) 1-Deoxy-D-xylulose 5-phosphate <=> 2-C-Methyl-D-erythritol 4-phosphate. 2-C-Methyl-D-erythritol 4-phosphate + NADP+ <=> 1-Deoxy-D-xylulose 5-phosphate + NADPH + H+ (R05688, EC 1.1.1.267). Catalysed by 1-deoxy-D-xylulose-5-phosphate reductoisomerase: ispC (E2566_05450).
3) 2-C-Methyl-D-erythritol 4-phosphate <=> 4-(Cytidine 5'-diphospho)-2-C-methyl-D-erythritol. 2-C-Methyl-D-erythritol 4-phosphate + CTP <=> 4-(Cytidine 5'-diphospho)-2-C-methyl-D-erythritol + Diphosphate (R05633, EC 2.7.7.60). Catalysed by 2-C-methyl-D-erythritol 4-phosphate cytidylyltransferase: ispD (E2566_16905).
